One subsystem of bin_007 (David-Lee86/min-com-choc), a genome-scale metabolic model of an organism or community that the file does not name: 6 reactions and 5 genes.

1. GTP 8,9-lyase (cyclic pyranopterin monophosphate-forming)
   S-adenosyl-L-methionine + GTP + a reduced two electron carrier → (8S)-3',8-cyclo-7,8-dihydroguanosine 5'-triphosphate + L-methionine + 5'-deoxyadenosine + an oxidized electron carrier + H+  (cytosol)
   Genes: bin_007_contig30_235381_236301_-

2. RXN-17809
   (8S)-3',8-cyclo-7,8-dihydroguanosine 5'-triphosphate → cyclic pyranopterin phosphate + diphosphate  (cytosol)
   Genes: bin_007_contig30_112801_113841_-

3. MPT synthase
   cyclic pyranopterin phosphate + 2 a thiocarboxylated + H2O → molybdopterin + 2 a small subunit of molybdopterin synthase + 4 H+  (cytosol)
   Genes: bin_007_contig30_113786_114283_-

4. ATP:molybdopterin-synthase adenylyltransferase
   a small subunit of molybdopterin synthase + ATP + H+ → a carboxy-adenylated + diphosphate  (cytosol)

5. Cnx5 (gene name)
   a carboxy-adenylated + a [molybdopterin synthase sulfurtransferase]-S-sulfanyl-L-cysteine + a reduced two electron carrier → a thiocarboxylated + a [molybdopterin synthase sulfurtransferase]-L-cysteine + AMP + an oxidized electron carrier + H+  (cytosol)

6. IscS
   L-cysteine + a [molybdopterin synthase sulfurtransferase]-L-cysteine → L-alanine + a [molybdopterin synthase sulfurtransferase]-S-sulfanyl-L-cysteine  (cytosol)
   Genes: (bin_007_contig14_501155_501856_+) or (bin_007_contig14_500565_501158_+)

Genes: bin_007_contig30_235381_236301_-, bin_007_contig30_113786_114283_-, bin_007_contig30_112801_113841_-, bin_007_contig14_501155_501856_+, bin_007_contig14_500565_501158_+

Subsystem: molybdopterin biosynthesis